Cardiolipin Biosynthesis CL(18:1(9Z)/22:5(7Z,10Z,13Z,16Z,19Z)/22:5(4Z,7Z,10Z,13Z,16Z)/20:5(5Z,8Z,11Z,14Z,17Z)) (SMP0216222, PW217915)

Organism: Homo sapiens
Category: Metabolic

Summary
Cardiolipin (CL) is an important component of the inner mitochondrial membrane where it constitutes about 20% of the total lipid composition. It is essential for the optimal function of numerous enzymes that are involved in mitochondrial energy metabolism (Wikipedia). Cardiolipin biosynthesis occurs mainly in the mitochondria, but there also exists an alternative synthesis route for CDP-diacylglycerol that takes place in the endoplasmic reticulum. This second route may supplement this pathway. All membrane-localized enzymes are coloured dark green in the image. First, dihydroxyacetone phosphate (or glycerone phosphate) from glycolysis is used by the cytosolic enzyme glycerol-3-phosphate dehydrogenase [NAD(+)] to synthesize sn-glycerol 3-phosphate. Second, the mitochondrial outer membrane enzyme glycerol-3-phosphate acyltransferase esterifies an acyl-group to the sn-1 position of sn-glycerol 3-phosphate to form 1-acyl-sn-glycerol 3-phosphate (lysophosphatidic acid or LPA). Third, the enzyme 1-acyl-sn-glycerol-3-phosphate acyltransferase converts LPA into phosphatidic acid (PA or 1,2-diacyl-sn-glycerol 3-phosphate) by esterifying an acyl-group to the sn-2 position of the glycerol backbone. PA is then transferred to the inner mitochondrial membrane to continue cardiolipin synthesis. Fourth, magnesium-dependent phosphatidate cytidylyltransferase catalyzes the conversion of PA into CDP-diacylglycerol. Fifth, CDP-diacylglycerol--glycerol-3-phosphate 3-phosphatidyltransferase synthesizes phosphatidylglycerophosphate (PGP). Sixth, phosphatidylglycerophosphatase and protein-tyrosine phosphatase dephosphorylates PGP to form phosphatidylglycerol (PG). Last, cardiolipin synthase catalyzes the synthesis of cardiolipin by transferring a phosphatidyl group from a second CDP-diacylglycerol to PG. It requires a divalent metal cation cofactor.

Reactions among these elements
1. Dihydroxyacetone phosphate + NADH => Glycerol 3-phosphate + NAD; catalyst: Glycerol-3-phosphate dehydrogenase [NAD(+)], cytoplasmic (GPD1)
2. Oleoyl-CoA + Glycerol 3-phosphate => Coenzyme A + LysoPA(18:1(9Z)/0:0); catalyst: Glycerol-3-phosphate acyltransferase (GPAM), glycerol-3-phosphate acyltransferase
3. LysoPA(18:1(9Z)/0:0) + Clupanodonoyl-CoA => PA(18:1(9Z)/22:5(7Z,10Z,13Z,16Z,19Z)) + Coenzyme A; catalyst: 1-Acyl-sn-glycerol-3-phosphate acyltransferase epsilon (AGPAT5)
4. Cytidine triphosphate + PA(18:1(9Z)/22:5(7Z,10Z,13Z,16Z,19Z)) => Pyrophosphate + CDP-DG(18:1(9Z)/22:5(7Z,10Z,13Z,16Z,19Z)); catalyst: Phosphatidate cytidylyltransferase 2 (CDS2)
5. CDP-DG(18:1(9Z)/22:5(7Z,10Z,13Z,16Z,19Z)) + Glycerol 3-phosphate => PGP(18:1(9Z)/22:5(7Z,10Z,13Z,16Z,19Z)) + Cytidine monophosphate; catalyst: CDP-diacylglycerol--glycerol-3-phosphate 3-phosphatidyltransferase, mitochondrial (PGS1)

Proteins
Glycerol-3-phosphate dehydrogenase [NAD(+)], cytoplasmic (GPD1, P21695); 1-Acyl-sn-glycerol-3-phosphate acyltransferase epsilon (AGPAT5, Q9NUQ2); Phosphatidate cytidylyltransferase 2 (CDS2, O95674); CDP-diacylglycerol--glycerol-3-phosphate 3-phosphatidyltransferase, mitochondrial (PGS1, Q32NB8); Phosphatidylglycerophosphatase and protein-tyrosine phosphatase 1 (PTPMT1, Q8WUK0); Cardiolipin synthase (CRLS1, Q9UJA2); Glycerol-3-phosphate acyltransferase

Genes in the diagram
GPAM

Metabolites
CDP-DG(18:1(9Z)/22:5(7Z,10Z,13Z,16Z,19Z)); Clupanodonoyl-CoA; Coenzyme A; Cytidine monophosphate; Cytidine triphosphate; Dihydroxyacetone phosphate; Glycerol 3-phosphate; Hydrogen Ion; LysoPA(18:1(9Z)/0:0); NAD; NADH; Oleoyl-CoA; PA(18:1(9Z)/22:5(7Z,10Z,13Z,16Z,19Z)); PG(16:0/16:0); PGP(18:1(9Z)/22:5(7Z,10Z,13Z,16Z,19Z)); Phosphate; Pyrophosphate; Water

References
PMID 16678169, PMID 21173190, PMID 22409430, PMID 18238778, PMID 16460752, PMID 24549054, PMID 7772607, PMID 14702039, PMID 17974005